Path2Models BMID000000140322: Steroid degradation
Organism: Salmonella enteritidis PT4 (strain P125109)
6 reactions.
The model assigns no subsystems; reactions are grouped by the KEGG pathway of their KEGG reaction, so a group may be only a fragment of its pathway. Arrows are two-way because the pipeline did not curate directions.

1. 4,5:9,10-diseco-3-hydroxy-5,9,17-trioxoandrosta-1(10),2-diene-4-oate hydrolase ( (2Z,4Z)-2-hydroxyhexa-2,4-dienoate-forming), EC 3.7.1.17
   H2O + 3-Hydroxy-5,9,17-trioxo-4,5:9,10-disecoandrosta-1(10),2-dien-4-oate <=> H(+) + 2-Hydroxy-cis-hex-2,4-dienoate + 9,17-dioxo-1,2,3,4,10,19-hexanorandrostan-5-oate  (intracellular)

2. 3,4-Dihydroxy-9,10-secoandrosta-1,3,5(10)-triene-9,17-dione:oxygen 4,5-oxidoreductase (decyclizing), EC 1.13.11.25
   H(+) + 3-Hydroxy-5,9,17-trioxo-4,5:9,10-disecoandrosta-1(10),2-dien-4-oate <=> 3,4-dihydroxy-9,10-secoandrosta-1,3,5(10)-triene-9,17-dione + dioxygen  (intracellular)

3. 3-hydroxy-9,10-secoandrosta-1,3,5(10)-triene-9,17-dione,FMNH2:oxygen oxidoreductase, EC 1.14.14.12
   H(+) + H2O + 3,4-dihydroxy-9,10-secoandrosta-1,3,5(10)-triene-9,17-dione + flavin mononucleotide <=> FMNH2 + dioxygen + 3-hydroxy-9,10-secoandrosta-1,3,5(10)-triene-9,17-dione  (intracellular)

4. R09885
   3-hydroxy-9,10-secoandrosta-1,3,5(10)-triene-9,17-dione <=> 9alpha-hydroxyandrosta-1,4-diene-3,17-dione  (intracellular)

5. androsta-1,4-diene-3,17-dione,NADH:oxygen oxidoreductase (9alpha-hydroxylating), EC 1.14.13.142
   H2O + 9alpha-hydroxyandrosta-1,4-diene-3,17-dione + NAD(+) <=> H(+) + NADH(2-) + androsta-1,4-diene-3,17-dione + dioxygen  (intracellular)

6. androstenedione:acceptor Delta1-oxidoreductase, EC 1.3.99.4
   androstenedione + an oxidized electron acceptor <=> AH2 + androsta-1,4-diene-3,17-dione  (intracellular)